Starch and sucrose metabolism in an organism or community that the file does not name
Subsystem of target_model_Cluster30_nrps (kaist-sbml/gem), a genome-scale metabolic model of an organism or community that the file does not name. It holds 6 reactions and 10 genes.

- H2O <=> alpha-D-glucose + Starch in the cytoplasm. Dextrin 6-alpha-D-glucanohydrolase, encoded by SAP1_RS00950 or SAP1_RS33180 or SAP1_RS33525 or SAP1_RS10215.
- Sucrose + Protein <=> sucrose 6(F)-phosphate(2-) + Protein in the cytoplasm. protein-Npi-phospho-L-histidine:sugar phosphotransferase, encoded by SAP1_RS20335.
- Protein + Maltose <=> maltose 6'-phosphate(2-) + Protein in the cytoplasm. protein-N(pi)-phosphohistidine:maltose 6'-phosphotransferase, encoded by SAP1_RS20335.
- Protein + Trehalose <=> Protein + alpha,alpha'-Trehalose 6-phosphate in the cytoplasm. rxn11965, encoded by SAP1_RS20335.
- H2O <=> Cellobiose + Cellulose in the cytoplasm. 1,4-(1,3;1,4)-beta-D-glucan 4-glucanohydrolase, encoded by SAP1_RS35530 or SAP1_RS26985 or SAP1_RS09815 or SAP1_RS09810.
- H2O <=> D-Xylose + 1,4-beta-D-Xylan in the cytoplasm. D-xylose xylohydrolase, encoded by SAP1_RS07760.